EMBL GEMs Mycoplasma hyosynoviae NPL7: Fatty acid synthesis
Organism: Mycoplasma hyosynoviae NPL7
6 reactions.
The model file names no subsystems; reactions are grouped by the subsystem or pathway that their identifiers have in BiGG, VMH, KEGG or MetaCyc, so a group may be only a fragment of its pathway.

1. Fatty acid biosynthesis (n-C12:0)
   Decanoyl-ACP (n-C10:0ACP) + 3 H+ + Malonyl-[acyl-carrier protein] + 2 NADPH => Acyl carrier protein + CO2 + Dodecanoyl-ACP (n-C12:0ACP) + H2O + 2 NADP+  (cytosol)

2. Fatty acid biosynthesis (n-C14:0)
   Dodecanoyl-ACP (n-C12:0ACP) + 3 H+ + Malonyl-[acyl-carrier protein] + 2 NADPH => Acyl carrier protein + CO2 + H2O + Myristoyl-ACP (n-C14:0ACP) + 2 NADP+  (cytosol)

3. Fatty acid biosynthesis (n-C16:0)
   3 H+ + Malonyl-[acyl-carrier protein] + Myristoyl-ACP (n-C14:0ACP) + 2 NADPH => Acyl carrier protein + CO2 + H2O + 2 NADP+ + Palmitoyl-ACP (n-C16:0ACP)  (cytosol)

4. Fatty acid biosynthesis (n-C18:0)
   3 H+ + Malonyl-[acyl-carrier protein] + 2 NADPH + Palmitoyl-ACP (n-C16:0ACP) => Acyl carrier protein + CO2 + H2O + 2 NADP+ + Octadecanoyl-ACP (n-C18:0ACP)  (cytosol)

5. Fatty acid biosynthesis (n-C20:0)
   3 H+ + Malonyl-[acyl-carrier protein] + 2 NADPH + Octadecanoyl-ACP (n-C18:0ACP) => Acyl carrier protein + CO2 + H2O + 2 NADP+ + Eicosanoyl-ACP (n-C20:0)  (cytosol)

6. Fatty acid biosynthesis (n-C18:1)
   2 H+ + Malonyl-[acyl-carrier protein] + NADPH + Palmitoyl-ACP (n-C16:0ACP) => Acyl carrier protein + CO2 + H2O + NADP+ + Cis-octadec-11-enoyl-[acyl-carrier protein] (n-C18:1)  (cytosol)